# Nucleotide metabolism - Flavivirga eckloniae
KEGG pathway fek01232
Organism: Flavivirga eckloniae (Prokaryotes > Bacteria > Bacteroidota > Flavivirga)
Genes are placed on KEGG's reference pathway by orthology. The organism may not use every step.
Class: Pathway map

[Deoxyribonucleotide biosynthesis, ADP/GDP/CDP/UDP => dATP/dGTP/dCTP/dUTP (module M00053, complete in this genome)]
1. ADP => dADP. dADP + Thioredoxin disulfide + H2O <=> Thioredoxin + ADP (R02017, EC 1.17.4.1). Catalysed by ribonucleoside-diphosphate reductase alpha chain: C1H87_10115, C1H87_20560; ribonucleoside-diphosphate reductase beta chain: C1H87_10120.
2. dADP <=> dATP. ATP + dADP <=> ADP + dATP (R01137, EC 2.7.4.6). Catalysed by nucleoside-diphosphate kinase: C1H87_06425.
3. New starting compound: GDP => dGDP. dGDP + Thioredoxin disulfide + H2O <=> GDP + Thioredoxin (R02019, EC 1.17.4.1). Catalysed by ribonucleoside-diphosphate reductase alpha chain: C1H87_10115, C1H87_20560; ribonucleoside-diphosphate reductase beta chain: C1H87_10120.
4. dGDP <=> dGTP. ATP + dGDP <=> ADP + dGTP (R01857, EC 2.7.4.6). Catalysed by nucleoside-diphosphate kinase: C1H87_06425.
5. New starting compound: CDP => dCDP. dCDP + Thioredoxin disulfide + H2O <=> Thioredoxin + CDP (R02024, EC 1.17.4.1). Catalysed by ribonucleoside-diphosphate reductase alpha chain: C1H87_10115, C1H87_20560; ribonucleoside-diphosphate reductase beta chain: C1H87_10120.
6. dCDP <=> dCTP. ATP + dCDP <=> ADP + dCTP (R02326, EC 2.7.4.6). Catalysed by nucleoside-diphosphate kinase: C1H87_06425.
7. New starting compound: UDP <=> dUDP. dUDP + Thioredoxin disulfide + H2O <=> Thioredoxin + UDP (R02018, EC 1.17.4.1). Catalysed by ribonucleoside-diphosphate reductase alpha chain: C1H87_10115, C1H87_20560; ribonucleoside-diphosphate reductase beta chain: C1H87_10120.
8. dUDP <=> dUTP. ATP + dUDP <=> ADP + dUTP (R02331, EC 2.7.4.6). Catalysed by nucleoside-diphosphate kinase: C1H87_06425.

[Guanine ribonucleotide biosynthesis, IMP => GDP,GTP (module M00050, complete in this genome)]
1. IMP => Xanthosine 5'-phosphate. IMP + NAD+ + H2O <=> Xanthosine 5'-phosphate + NADH + H+ (R01130, EC 1.1.1.205). Catalysed by IMP dehydrogenase: C1H87_04840.
2. Xanthosine 5'-phosphate => GMP. ATP + Xanthosine 5'-phosphate + Ammonia <=> AMP + Diphosphate + GMP (R01230, EC 6.3.5.2). Catalysed by GMP synthase (glutamine-hydrolysing): guaA (C1H87_03155). Alternatively: ATP + Xanthosine 5'-phosphate + L-Glutamine + H2O <=> AMP + Diphosphate + GMP + L-Glutamate (R01231, EC 6.3.5.2). Catalysed by GMP synthase (glutamine-hydrolysing): guaA.
3. GMP <=> GDP. ATP + GMP <=> ADP + GDP (R00332, EC 2.7.4.8). Catalysed by guanylate kinase: C1H87_13520.
4. GDP <=> GTP. ATP + GDP <=> ADP + GTP (R00330, EC 2.7.4.6). Catalysed by nucleoside-diphosphate kinase: C1H87_06425.

[Pyrimidine ribonucleotide biosynthesis, UMP => UDP/UTP,CDP/CTP (module M00052, complete in this genome)]
1. UMP <=> UDP. ATP + UMP <=> ADP + UDP (R00158, EC 2.7.4.22). Catalysed by uridylate kinase: C1H87_09655.
2. UDP <=> UTP. ATP + UDP <=> ADP + UTP (R00156, EC 2.7.4.6). Catalysed by nucleoside-diphosphate kinase: C1H87_06425.
3. UTP => CTP. ATP + UTP + Ammonia <=> ADP + Orthophosphate + CTP (R00571, EC 6.3.4.2). Catalysed by CTP synthase: C1H87_03130. Alternatively: ATP + UTP + L-Glutamine + H2O <=> ADP + Orthophosphate + CTP + L-Glutamate (R00573, EC 6.3.4.2). Catalysed by CTP synthase: C1H87_03130.
4. CTP <=> CDP. ATP + CDP <=> ADP + CTP (R00570, EC 2.7.4.6). Catalysed by nucleoside-diphosphate kinase: C1H87_06425.

[Adenine ribonucleotide biosynthesis, IMP => ADP,ATP (module M00049, complete in this genome)]
1. IMP => N6-(1,2-Dicarboxyethyl)-AMP. GTP + IMP + L-Aspartate <=> GDP + Orthophosphate + N6-(1,2-Dicarboxyethyl)-AMP (R01135, EC 6.3.4.4). Catalysed by adenylosuccinate synthase: C1H87_04700.
2. N6-(1,2-Dicarboxyethyl)-AMP => AMP. N6-(1,2-Dicarboxyethyl)-AMP <=> Fumarate + AMP (R01083, EC 4.3.2.2). Catalysed by adenylosuccinate lyase: C1H87_19870.
3. AMP <=> ADP. ATP + AMP <=> 2 ADP (R00127, EC 2.7.4.3). Catalysed by adenylate kinase: C1H87_11280, C1H87_16995.
4. ADP <=> ATP. ATP + NDP <=> ADP + Nucleoside triphosphate (R00331, EC 2.7.4.6). Catalysed by nucleoside-diphosphate kinase: C1H87_06425.

[Pyrimidine deoxyribonucleotide biosynthesis, UDP => dTTP (module M00938, partly present)]
1. UDP <=> dUDP. Reaction R02018 (C1H87_10115, C1H87_20560, C1H87_10120), as in step 7 of module M00053.
2. dUDP <=> dUTP. Reaction R02331 (C1H87_06425), as in step 8 of module M00053.
3. dUTP => dUMP. dUTP + H2O <=> dUMP + Diphosphate (R02100, EC 3.6.1.23). Catalysed by dUTP diphosphatase: C1H87_11770.
4. dUMP => dTMP. dUMP + 5,10-Methylenetetrahydrofolate <=> Dihydrofolate + dTMP (R02101, EC 2.1.1.45). Catalysed by thymidylate synthase: C1H87_08750.
5. dTMP => dTDP. Reaction R02094. No gene is listed for this step.
6. dTDP <=> dTTP. ATP + dTDP <=> ADP + dTTP (R02093, EC 2.7.4.6). Catalysed by nucleoside-diphosphate kinase: C1H87_06425.

[Guanine ribonucleotide degradation, GMP => Urate (module M00959, partly present)]
1. GMP => Guanosine. GMP + H2O <=> Guanosine + Orthophosphate (R01227, EC 3.1.3.5). Catalysed by 5'-nucleotidase: C1H87_03525; 5'/3'-nucleotidase: C1H87_07560.
2. Guanosine <=> Guanine. Guanosine + Orthophosphate <=> Guanine + alpha-D-Ribose 1-phosphate (R02147, EC 2.4.2.1). Catalysed by purine-nucleoside phosphorylase: C1H87_16575; purine-nucleoside phosphorylase: deoD (C1H87_02125).
3. Guanine => Xanthine. Guanine + H2O <=> Xanthine + Ammonia (R01676, EC 3.5.4.3). Catalysed by guanine deaminase: C1H87_12705.
4. Xanthine => Urate. Reaction R02103 or R02107. No gene is listed for this step.

[Further reactions]
* IMP => Inosine. IMP + H2O <=> Inosine + Orthophosphate (R01126, EC 3.1.3.5). Catalysed by 5'-nucleotidase: C1H87_03525; 5'/3'-nucleotidase: C1H87_07560.
* AMP => Adenosine. AMP + H2O <=> Adenosine + Orthophosphate (R00183, EC 3.1.3.5). Catalysed by 5'-nucleotidase: C1H87_03525; 5'/3'-nucleotidase: C1H87_07560.
* Inosine <=> Hypoxanthine. Inosine + Orthophosphate <=> Hypoxanthine + alpha-D-Ribose 1-phosphate (R01863, EC 2.4.2.1). Catalysed by purine-nucleoside phosphorylase: C1H87_16575; purine-nucleoside phosphorylase: deoD.
* Adenine => Hypoxanthine. Adenine + H2O <=> Hypoxanthine + Ammonia (R01244, EC 3.5.4.2). Catalysed by adenine deaminase: ade (C1H87_02785).
* dGTP => Deoxyguanosine. dGTP + H2O <=> Deoxyguanosine + Triphosphate (R01856, EC 3.1.5.1). Catalysed by dGTPase: C1H87_10055.
* dGMP => Deoxyguanosine. dGMP + H2O <=> Deoxyguanosine + Orthophosphate (R01968, EC 3.1.3.5). Catalysed by 5'-nucleotidase: C1H87_03525; 5'/3'-nucleotidase: C1H87_07560.
* Deoxyguanosine <=> Guanine. Deoxyguanosine + Orthophosphate <=> Guanine + 2-Deoxy-D-ribose 1-phosphate (R01969, EC 2.4.2.1). Catalysed by purine-nucleoside phosphorylase: C1H87_16575; purine-nucleoside phosphorylase: deoD.
* dGMP <=> dGDP. ATP + dGMP <=> ADP + dGDP (R02090, EC 2.7.4.8). Catalysed by guanylate kinase: C1H87_13520.
* Uracil => UMP. UMP + Diphosphate <=> Uracil + 5-Phospho-alpha-D-ribose 1-diphosphate (R00966, EC 2.4.2.9). Catalysed by uracil phosphoribosyltransferase: C1H87_11885; pyrimidine operon attenuation protein / uracil phosphoribosyltransferase: C1H87_01575, C1H87_03845.
* UMP => Uridine. UMP + H2O <=> Uridine + Orthophosphate (R00963, EC 3.1.3.5). Catalysed by 5'-nucleotidase: C1H87_03525; 5'/3'-nucleotidase: C1H87_07560.
* Uridine => UMP. ATP + Uridine <=> ADP + UMP (R00964, EC 2.7.1.48). Catalysed by uridine kinase: C1H87_06300.
* Uridine => UMP. GTP + Uridine <=> GDP + UMP (R00968, EC 2.7.1.48). Catalysed by uridine kinase: C1H87_06300.
* Uridine <=> Uracil. Uridine + Orthophosphate <=> Uracil + alpha-D-Ribose 1-phosphate (R01876, EC 2.4.2.3). Catalysed by uridine phosphorylase: C1H87_01385.
* CMP => Cytidine. CMP + H2O <=> Cytidine + Orthophosphate (R00511, EC 3.1.3.5). Catalysed by 5'-nucleotidase: C1H87_03525; 5'/3'-nucleotidase: C1H87_07560.
* Cytidine => CMP. ATP + Cytidine <=> ADP + CMP (R00513, EC 2.7.1.48). Catalysed by uridine kinase: C1H87_06300.
* CMP <=> CDP. ATP + CMP <=> ADP + CDP (R00512, EC 2.7.4.25). Catalysed by CMP/dCMP kinase: C1H87_01600.
* Cytidine => CMP. GTP + Cytidine <=> GDP + CMP (R00517, EC 2.7.1.48). Catalysed by uridine kinase: C1H87_06300.
* Cytidine => Uridine. Cytidine + H2O <=> Uridine + Ammonia (R01878, EC 3.5.4.5). Catalysed by cytidine deaminase: cdd (C1H87_16745).
* dCMP => dUMP. dCMP + H2O <=> dUMP + Ammonia (R01663, EC 3.5.4.12). Catalysed by dCMP deaminase: C1H87_10165.
* dUMP => Deoxyuridine. dUMP + H2O <=> Deoxyuridine + Orthophosphate (R02102, EC 3.1.3.5). Catalysed by 5'-nucleotidase: C1H87_03525; 5'/3'-nucleotidase: C1H87_07560.
* Deoxyuridine => dUMP. ATP + Deoxyuridine <=> ADP + dUMP (R02099, EC 2.7.1.21). Catalysed by thymidine kinase: C1H87_12880.
* dCMP => Deoxycytidine. dCMP + H2O <=> Deoxycytidine + Orthophosphate (R01664, EC 3.1.3.5). Catalysed by 5'-nucleotidase: C1H87_03525; 5'/3'-nucleotidase: C1H87_07560.
* Deoxycytidine => dCMP. ATP + Deoxycytidine <=> ADP + dCMP (R01666, EC 2.7.1.74). Catalysed by deoxyadenosine/deoxycytidine kinase: C1H87_15225.
* dCMP <=> dCDP. ATP + dCMP <=> ADP + dCDP (R01665, EC 2.7.4.25). Catalysed by CMP/dCMP kinase: C1H87_01600.
* Deoxycytidine => Deoxyuridine. Deoxycytidine + H2O <=> Deoxyuridine + Ammonia (R02485, EC 3.5.4.5). Catalysed by cytidine deaminase: cdd.
* dTMP => Thymidine. dTMP + H2O <=> Thymidine + Orthophosphate (R01569, EC 3.1.3.5). Catalysed by 5'-nucleotidase: C1H87_03525; 5'/3'-nucleotidase: C1H87_07560.
* Thymidine => dTMP. ATP + Thymidine <=> ADP + dTMP (R01567, EC 2.7.1.21). Catalysed by thymidine kinase: C1H87_12880.
* dTTP => dTMP. dTTP + H2O <=> dTMP + Diphosphate (R11323, EC 3.6.1.-). Catalysed by nucleoside triphosphate pyrophosphatase: maf (C1H87_04285).
* Adenosine <=> Adenine. Adenosine + Orthophosphate <=> Adenine + alpha-D-Ribose 1-phosphate (R01561, EC 2.4.2.1). Catalysed by purine-nucleoside phosphorylase: C1H87_16575; purine-nucleoside phosphorylase: deoD.
* Xanthosine 5'-phosphate => Xanthosine. Xanthosine 5'-phosphate + H2O <=> Xanthosine + Orthophosphate (R02719, EC 3.1.3.5). Catalysed by 5'-nucleotidase: C1H87_03525; 5'/3'-nucleotidase: C1H87_07560.
* Xanthosine <=> Xanthine. Xanthosine + Orthophosphate <=> Xanthine + alpha-D-Ribose 1-phosphate (R02297, EC 2.4.2.1). Catalysed by purine-nucleoside phosphorylase: C1H87_16575; purine-nucleoside phosphorylase: deoD.
* ATP => dATP. ATP + Formate <=> dATP + CO2 + H2O (R11634, EC 1.1.98.6). Catalysed by ribonucleoside-triphosphate reductase (formate): nrdD (C1H87_21800).
* GTP => dGTP. GTP + Formate <=> dGTP + CO2 + H2O (R11633, EC 1.1.98.6). Catalysed by ribonucleoside-triphosphate reductase (formate): nrdD.
* UTP => UMP. UTP + H2O <=> UMP + Diphosphate (R00662, EC 3.6.1.-). Catalysed by nucleoside triphosphate pyrophosphatase: maf.
* UTP => dUTP. UTP + Formate <=> dUTP + CO2 + H2O (R11635, EC 1.1.98.6). Catalysed by ribonucleoside-triphosphate reductase (formate): nrdD.
* CTP => CMP. CTP + H2O <=> CMP + Diphosphate (R00515, EC 3.6.1.-). Catalysed by nucleoside triphosphate pyrophosphatase: maf.
* CTP => dCTP. CTP + Formate <=> dCTP + CO2 + H2O (R11636, EC 1.1.98.6). Catalysed by ribonucleoside-triphosphate reductase (formate): nrdD.
* XTP => Xanthosine 5'-phosphate. XTP + H2O <=> Xanthosine 5'-phosphate + Diphosphate (R02720, EC 3.6.1.66). Catalysed by XTP/dITP diphosphohydrolase: C1H87_04685.
* dIDP <=> dITP. ATP + dIDP <=> ADP + dITP (R03530, EC 2.7.4.6). Catalysed by nucleoside-diphosphate kinase: C1H87_06425.
* dITP => 2'-Deoxyinosine 5'-phosphate. dITP + H2O <=> 2'-Deoxyinosine 5'-phosphate + Diphosphate (R03531, EC 3.6.1.66). Catalysed by XTP/dITP diphosphohydrolase: C1H87_04685.
* 2'-Deoxyinosine 5'-phosphate => Deoxyinosine. 2'-Deoxyinosine 5'-phosphate + H2O <=> Deoxyinosine + Orthophosphate (R12958, EC 3.1.3.5). Catalysed by 5'-nucleotidase: C1H87_03525; 5'/3'-nucleotidase: C1H87_07560.
* Deoxyinosine <=> Hypoxanthine. Deoxyinosine + Orthophosphate <=> Hypoxanthine + 2-Deoxy-D-ribose 1-phosphate (R02748, EC 2.4.2.1). Catalysed by purine-nucleoside phosphorylase: C1H87_16575; purine-nucleoside phosphorylase: deoD.
* IDP <=> ITP. ATP + IDP <=> ADP + ITP (R00722, EC 2.7.4.6). Catalysed by nucleoside-diphosphate kinase: C1H87_06425.
* dAMP <=> dADP. ATP + dAMP <=> ADP + dADP (R01547, EC 2.7.4.3). Catalysed by adenylate kinase: C1H87_11280, C1H87_16995.
* dAMP => Deoxyadenosine. dAMP + H2O <=> Deoxyadenosine + Orthophosphate (R02088, EC 3.1.3.5). Catalysed by 5'-nucleotidase: C1H87_03525; 5'/3'-nucleotidase: C1H87_07560.
* Deoxyadenosine => dAMP. ATP + Deoxyadenosine <=> ADP + dAMP (R02089, EC 2.7.1.76). Catalysed by deoxyadenosine/deoxycytidine kinase: C1H87_15225.
* Deoxyadenosine <=> Adenine. Deoxyadenosine + Orthophosphate <=> Adenine + 2-Deoxy-D-ribose 1-phosphate (R02557, EC 2.4.2.1). Catalysed by purine-nucleoside phosphorylase: C1H87_16575; purine-nucleoside phosphorylase: deoD.

[Modules complete in this genome]
* Adenine ribonucleotide biosynthesis, IMP => ADP,ATP (M00049)
* Guanine ribonucleotide biosynthesis, IMP => GDP,GTP (M00050)
* Pyrimidine ribonucleotide biosynthesis, UMP => UDP/UTP,CDP/CTP (M00052)
* Deoxyribonucleotide biosynthesis, ADP/GDP/CDP/UDP => dATP/dGTP/dCTP/dUTP (M00053)
